Aminosugar Metabolism in an organism or community that the file does not name
Subsystem of rbc (TOP)_flat (matthiaskoenig/sbmlutils), a genome-scale metabolic model of an organism or community that the file does not name. It holds 9 reactions and 14 genes.

1. ACGAM2E (fba__ACGAM2E)
   N-Acetyl-D-glucosamine <-> N-Acetyl-D-mannosamine  (cytosol)
   Genes: Renbp_AT1

2. N-Acetylneuraminate lyase (fba__ACNML)
   N-Acetylneuraminate <-> N-Acetyl-D-mannosamine + Pyruvate  (cytosol)
   Genes: Nans_AT1

3. N-acetyl-D-mannosamine kinase (fba__AMANK)
   N-Acetyl-D-mannosamine + ATP -> N-Acetyl-D-mannosamine 6-phosphate + ADP + H+  (cytosol)
   Genes: Nagk_AT1

4. ACNAM9PL (fba__ACNAM9PL)
   N-Acetyl-D-mannosamine 6-phosphate + H2O + Phosphoenolpyruvate -> Acnamp c + Phosphate  (cytosol)
   Genes: Nans_AT1

5. ACNAMPH (fba__ACNAMPH)
   Acnamp c + H2O -> N-Acetylneuraminate + Phosphate  (cytosol)
   Genes: Nanp_AT1

6. N-acetylglucosamine kinase (fba__ACGAMK)
   N-Acetyl-D-glucosamine + ATP -> N-Acetyl-D-glucosamine 6-phosphate + ADP + H+  (cytosol)
   Genes: Nagk_AT1

7. N-acetylglucosamine-6-phosphate deacetylase (fba__AGDC)
   N-Acetyl-D-glucosamine 6-phosphate + H2O -> Acetate + D-Glucosamine 6-phosphate  (cytosol)
   Genes: Cgi_14_AT1

8. Glucosamine-6-phosphate deaminase (fba__G6PDA)
   D-Glucosamine 6-phosphate + H2O -> D-Fructose 6-phosphate + Ammonium  (cytosol)
   Genes: Gnpda1_AT1

9. HEX10 (fba__HEX10)
   ATP + D-Glucosamine -> ADP + D-Glucosamine 6-phosphate + H+  (cytosol)
   Genes: Hk3_AT1 or Hk2_AT1 or Hk1_AT5 or Hk1_AT3 or Hk1_AT2 or Flj22761_AT1 or Hk1_AT4 or Hk1_AT1